Cardiolipin Biosynthesis CL(10:0/a-15:0/a-17:0/i-22:0) (SMP0601718)

Organism: Rattus norvegicus
Category: Metabolite Pathway / Metabolic
Propagated by homology from SMP0179763

Summary:
Cardiolipin (CL) is an important component of the inner mitochondrial membrane where it constitutes about 20% of the total lipid composition. It is essential for the optimal function of numerous enzymes that are involved in mitochondrial energy metabolism (Wikipedia). Cardiolipin biosynthesis occurs mainly in the mitochondria, but there also exists an alternative synthesis route for CDP-diacylglycerol that takes place in the endoplasmic reticulum. This second route may supplement this pathway. All membrane-localized enzymes are coloured dark green in the image. First, dihydroxyacetone phosphate (or glycerone phosphate) from glycolysis is used by the cytosolic enzyme glycerol-3-phosphate dehydrogenase [NAD(+)] to synthesize sn-glycerol 3-phosphate. Second, the mitochondrial outer membrane enzyme glycerol-3-phosphate acyltransferase esterifies an acyl-group to the sn-1 position of sn-glycerol 3-phosphate to form 1-acyl-sn-glycerol 3-phosphate (lysophosphatidic acid or LPA). Third, the enzyme 1-acyl-sn-glycerol-3-phosphate acyltransferase converts LPA into phosphatidic acid (PA or 1,2-diacyl-sn-glycerol 3-phosphate) by esterifying an acyl-group to the sn-2 position of the glycerol backbone. PA is then transferred to the inner mitochondrial membrane to continue cardiolipin synthesis. Fourth, magnesium-dependent phosphatidate cytidylyltransferase catalyzes the conversion of PA into CDP-diacylglycerol. Fifth, CDP-diacylglycerol--glycerol-3-phosphate 3-phosphatidyltransferase synthesizes phosphatidylglycerophosphate (PGP). Sixth, phosphatidylglycerophosphatase and protein-tyrosine phosphatase dephosphorylates PGP to form phosphatidylglycerol (PG). Last, cardiolipin synthase catalyzes the synthesis of cardiolipin by transferring a phosphatidyl group from a second CDP-diacylglycerol to PG. It requires a divalent metal cation cofactor.

References:
PMID 15057822, PMID 22673903, PMID 15489334, PMID 15632090